Rectum.out.p_ctg.gfa.seq.fa.len.circular.fa.179 (ParkinsonLab/ChickenGIT_modeling): 3-methylbutanol biosynthesis (engineered)
Organism: an organism or community that the file does not name
17 reactions and 3 genes.

- NAD + Ethanol <-> H+ + Acetaldehyde + NADH in the cytosol. Ethanol:NAD+ oxidoreductase (EC 1.1.1.1), encoded by Rectum_out_p_ctg_gfa_seq_fa_len_circular_849778_852357.
- NAD + Glycerol <-> H+ + NADH + D-Glyceraldehyde in the cytosol. Glycerol:NAD+ oxidoreductase (EC 1.1.1.1), encoded by Rectum_out_p_ctg_gfa_seq_fa_len_circular_289974_289237 or Rectum_out_p_ctg_gfa_seq_fa_len_circular_849778_852357.
- NAD + Retinol <-> H+ + NADH + Retinal in the cytosol. Retinol:NAD+ oxidoreductase (EC 1.1.1.1), encoded by Rectum_out_p_ctg_gfa_seq_fa_len_circular_849778_852357.
- H+ + NADH + Propanal <-> NAD + Optal in the cytosol. Propane-1,3-diol:NAD+ 1-oxidoreductase (EC 1.1.1.1), encoded by Rectum_out_p_ctg_gfa_seq_fa_len_circular_1585915_1584758 or Rectum_out_p_ctg_gfa_seq_fa_len_circular_849778_852357.
- NAD + 2-phenylethanol <-> H+ + NADH + alpha-Tolualdehyde in the cytosol. Phenylethylalcohol:NAD+ oxidoreductase (EC 1.1.1.1), encoded by Rectum_out_p_ctg_gfa_seq_fa_len_circular_849778_852357.
- NAD + Tyrosol <-> H+ + NADH + 4-Hydroxyphenylacetaldehyde in the cytosol. 4-Hydroxyphenylethanol:NAD+ oxidoreductase (EC 1.1.1.1), encoded by Rectum_out_p_ctg_gfa_seq_fa_len_circular_849778_852357.
- NAD + 5beta-Cholestane-3alpha,7alpha,26-triol <-> H+ + NADH + 3alpha,7alpha-Dihydroxy-5beta-cholestan-26-al in the cytosol. rxn03282 (EC 1.1.1.1), encoded by Rectum_out_p_ctg_gfa_seq_fa_len_circular_849778_852357.
- NAD + 3,4-Dihydroxyphenylethyleneglycol <-> H+ + NADH + 3,4-Dihydroxymandelaldehyde in the cytosol. 3,4-Dihydroxyphenylethyleneglycol:NAD+ oxidoreductase (EC 1.1.1.1), encoded by Rectum_out_p_ctg_gfa_seq_fa_len_circular_849778_852357.
- NAD + Isoamyl alcohol <-> H+ + NADH + 3-Methylbutanal in the cytosol. 3-Methylbutanol:NAD(P) oxidoreductase (EC 1.1.1.1), encoded by Rectum_out_p_ctg_gfa_seq_fa_len_circular_849778_852357.
- NAD + 1-Naphthalenemethanol <-> H+ + NADH + 1-Naphthaldehyde in the cytosol. 1-hydroxymethylnaphthalene:NAD+ oxidoreductase (EC 1.1.1.1), encoded by Rectum_out_p_ctg_gfa_seq_fa_len_circular_849778_852357.
- NAD + (2-Naphthyl)methanol <-> H+ + NADH + 2-Naphthaldehyde in the cytosol. (2-naphthyl)methanol:NAD+ oxidoreductase (EC 1.1.1.1), encoded by Rectum_out_p_ctg_gfa_seq_fa_len_circular_849778_852357.
- H+ + NADH + Chloral hydrate -> H2O + NAD + Trichloroethanol in the cytosol. Trichloroethanol:NAD+ oxidoreductase (EC 1.1.1.1), encoded by Rectum_out_p_ctg_gfa_seq_fa_len_circular_849778_852357.
- H+ + NADH + Aldophosphamide <-> NAD + Alcophosphamide in the cytosol. alcophosphamide:NAD+ oxidoreductase (EC 1.1.1.1), encoded by Rectum_out_p_ctg_gfa_seq_fa_len_circular_849778_852357.
- NAD + 2-Phenyl-1,3-propanediol monocarbamate <-> H+ + NADH + 3-Carbamoyl-2-phenylpropionaldehyde in the cytosol. 2-phenyl-1,3-propanediol monocarbamate:NAD+ oxidoreductase (EC 1.1.1.1), encoded by Rectum_out_p_ctg_gfa_seq_fa_len_circular_849778_852357.
- NAD + 4-Hydroxy-5-phenyltetrahydro-1,3-oxazin-2-one <-> H+ + NADH + 5-Phenyl-1,3-oxazinane-2,4-dione in the cytosol. 4-hydroxy-5-phenyltetrahydro-1,3-oxazin-2-one:NAD+ oxidoreductase (EC 1.1.1.1), encoded by Rectum_out_p_ctg_gfa_seq_fa_len_circular_849778_852357.
- NAD + trans-3-Chloro-2-propene-1-ol <-> H+ + NADH + 3-Chloroallyl aldehyde in the cytosol. trans-3-Chloro-2-propene-1-ol:NAD+ oxidoreductase (EC 1.1.1.1), encoded by Rectum_out_p_ctg_gfa_seq_fa_len_circular_849778_852357.
- NAD + cis-3-Chloro-2-propene-1-ol <-> H+ + NADH + cis-3-Chloroallyl aldehyde in the cytosol. cis-3-Chloro-2-propene-1-ol:NAD+ oxidoreductase (EC 1.1.1.1), encoded by Rectum_out_p_ctg_gfa_seq_fa_len_circular_849778_852357.